One subsystem of 100134.0 (lanl/friendlyNets), a genome-scale metabolic model of Anaerocolumna xylanovorans: 6 reactions and 1 gene.
The model file names no subsystems; reactions are grouped by the subsystem or pathway that their identifiers have in BiGG, VMH, KEGG or MetaCyc, so a group may be only a fragment of its pathway.

1. Hexanoyl-CoA:acetyl-CoA C-acyltransferase, EC 2.3.1.16
   Hexanoyl-CoA + Acetyl-CoA <=> 3-Oxooctanoyl-CoA + CoA  (cytosol)
   Genes: SHO53322.1

2. Octanoyl-CoA:acetyl-CoA C-acyltransferase, EC 2.3.1.16
   Octanoyl-CoA + Acetyl-CoA <=> 3-Oxodecanoyl-CoA + CoA  (cytosol)
   Genes: SHO53322.1 or SHO53322.1

3. myristoyl-CoA:acetylCoA C-myristoyltransferase, EC 2.3.1.155, 2.3.1.16
   Myristoyl-CoA + Acetyl-CoA <=> 3-Oxopalmitoyl-CoA + CoA  (cytosol)
   Genes: SHO53322.1

4. Decanoyl-CoA:acetyl-CoA C-acyltransferase, EC 2.3.1.16
   Decanoyl-CoA + Acetyl-CoA <=> 3-Oxododecanoyl-CoA + CoA  (cytosol)
   Genes: SHO53322.1 or SHO53322.1

5. butanoyl-CoA:acetyl-CoA C-butanoyltransferase, EC 2.3.1.16, 2.3.1.9
   Acetyl-CoA + Butyryl-CoA <=> 3-Oxohexanoyl-CoA + CoA  (cytosol)
   Genes: SHO53322.1 or SHO53322.1

6. Lauroyl-CoA:acetyl-CoA C-acyltransferase, EC 2.3.1.16
   Lauroyl-CoA + Acetyl-CoA <=> 3-Oxotetradecanoyl-CoA + CoA  (cytosol)
   Genes: SHO53322.1 or SHO53322.1

Subsystem: Fatty acid elongation